KBase model GCF_001908775.1: Riboflavin metabolism
Organism: Xanthomonas hortorum pv. gardneri
9 reactions and 6 genes.
The model file names no subsystems; reactions are grouped by the subsystem or pathway that their identifiers have in BiGG, VMH, KEGG or MetaCyc, so a group may be only a fragment of its pathway.

- D-Ribulose5-phosphate → Formate + H+ + 3-4-dihydroxy-2-butanone4-phosphate in the cytosol. D-ribulose 5-phosphate formate-lyase (L-3,4-dihydroxybutan-2-one 4-phosphate-forming) (EC 4.1.99.12), encoded by BI317_RS03550 and BI317_RS04575.
- 4--1-D-Ribitylamino-5-aminouracil + 3-4-dihydroxy-2-butanone4-phosphate ⇌ 2 H2O + Phosphate + H+ + 6-7-Dimethyl-8--1-D-ribityllumazine in the cytosol. 5-amino-6-(D-ribitylamino)uracil butanedionetransferase (EC 2.5.1.78), encoded by BI317_RS04585.
- H+ + 2 6-7-Dimethyl-8--1-D-ribityllumazine → Riboflavin + 4--1-D-Ribitylamino-5-aminouracil in the cytosol. 6,7-Dimethyl-8-(1-D-ribityl)lumazine:6,7-dimethyl-8-(1-D-ribityl)lumazine 2,3-butanediyltransferase (EC 2.5.1.9), encoded by BI317_RS04570.
- ATP + Riboflavin ⇌ ADP + FMN + H+ in the cytosol. ATP:riboflavin 5'-phosphotransferase (EC 2.7.1.26), encoded by BI317_RS07290.
- ATP + FMN → PPi + FAD in the cytosol. ATP:FMN adenylyltransferase (EC 2.7.7.2), encoded by BI317_RS07290.
- 3 H2O + GTP → PPi + Formate + 3 H+ + 2,5-Diamino-6-(5'-phosphoribosylamino)-4-pyrimidineone in the cytosol. GTP 7,8-8,9-dihydrolase (diphosphate-forming) (EC 3.5.4.25), encoded by BI317_RS03550 and BI317_RS04575.
- H2O + H+ + 2,5-Diamino-6-(5'-phosphoribosylamino)-4-pyrimidineone → NH3 + 5-Amino-6--5-phosphoribosylaminouracil in the cytosol. 2,5-Diamino-6-hydroxy-4-(5-phosphoribosylamino)-pyrimidine 2-aminohydrolase (EC 3.5.4.26), encoded by BI317_RS04555.
- NADP + 5-Amino-6--5-phosphoribitylaminouracil ⇌ NADPH + H+ + 5-Amino-6--5-phosphoribosylaminouracil in the cytosol. 5-amino-6-(5-phosphoribitylamino)uracil:NADP+ 1'-oxidoreductase (EC 1.1.1.193), encoded by BI317_RS04555.
- H2O + 5-Amino-6--5-phosphoribitylaminouracil → Phosphate + 4--1-D-Ribitylamino-5-aminouracil in the cytosol. pyrimidine phosphatase (EC 3.1.3.-, 3.1.3.104), no gene assigned.